Drug metabolism in Homo sapiens (part 3 of 4)
Subsystem of blankName (saracardoso/Metabolic_Models), a genome-scale metabolic model of Homo sapiens. It holds 572 reactions and 55 genes.

281. 4HMDGLUCitr
   4-OH-midazolam-glucuronide [endoplasmic reticulum] => 4-OH-midazolam-glucuronide [cytosol] Closed in the default model.

282. oxidation of midazolam to 4-OH-midazolam in hepatocytes, EC 1.14.13.-, 1.14.14.1
   H+ + NADPH + O2 + Midazolam => H2O + NADP+ + 4-OH-midazolam  (endoplasmic reticulum)
   Genes: CYP3A5 or CYP3A4
   Evidence: PMID 8689807, 3196361, 8185679, 18256203, 17635335 Closed in the default model.

283. 4OHMDZitr
   4-OH-midazolam [endoplasmic reticulum] => 4-OH-midazolam [cytosol] Closed in the default model.

284. efflux of 4-OH-midazolam into hepatic vein
   4-OH-midazolam [cytosol] => 4-OH-midazolam [extracellular]
   Evidence: PMID 18256203, 7199324 Closed in the default model.

285. oxidation of triol metabolite to 3-keto-5,6,-dihydroxy-pravastatin in hepatocytes, EC 1.14.13.-
   H+ + NADPH + O2 + triol metabolite of pravastatin => 2 H2O + NADP+ + 3-keto-5,6,-dihydroxy-pravastatin  (endoplasmic reticulum)
   Genes: CYP3A4
   Evidence: PMID 9929499, 1680649, 9804052, 11192474 Closed in the default model.

286. 56DHPVSitr
   3-keto-5,6,-dihydroxy-pravastatin [endoplasmic reticulum] => 3-keto-5,6,-dihydroxy-pravastatin [cytosol] Closed in the default model.

287. efflux of 3-keto-5,6,-dihydroxy-pravastatin into bile
   ATP [cytosol] + H2O [cytosol] + 3-keto-5,6,-dihydroxy-pravastatin [cytosol] => ADP [cytosol] + H+ [cytosol] + Pi [cytosol] + 3-keto-5,6,-dihydroxy-pravastatin [extracellular]
   Genes: ABCC2 or ABCB11 or ABCG2
   Evidence: PMID 16714062, 17177112 Closed in the default model.

288. exit of 3-keto-5,6,-dihydroxy-pravastatin into hepatic vein
   3-keto-5,6,-dihydroxy-pravastatin [cytosol] => 3-keto-5,6,-dihydroxy-pravastatin [extracellular]
   Evidence: PMID 1680649, 11192473, 9804052, 16714062, 18563955 Closed in the default model.

289. glucuronidation of 5-hydroxy-fluvastatin
   UDP-glucuronate + 5-hydroxy-fluvastatin => H+ + UDP + 5-hydroxy-fluvastatin-glucuronide  (endoplasmic reticulum)
   Evidence: PMID 8104114 Closed in the default model.

290. oxidation of fluvastatin to 5-hydroxy-fluvastatin in hepatocytes, EC 1.14.13.-, 1.14.14.1
   H+ + NADPH + O2 + fluvastatin => H2O + NADP+ + 5-hydroxy-fluvastatin  (endoplasmic reticulum)
   Genes: CYP2D6 or CYP2C9 or CYP2C8 or CYP3A4
   Evidence: PMID 10064574, 11368292, 8104114, 9804052 Closed in the default model.

291. glucuronidation of 6-hydroxy-fluvastatin
   UDP-glucuronate + 5-hydroxy-fluvastatin => H+ + UDP + 6-hydroxy-fluvastatin-glucuronide  (endoplasmic reticulum)
   Evidence: PMID 8104114 Closed in the default model.

292. 5OHFVSitr
   5-hydroxy-fluvastatin [endoplasmic reticulum] => 5-hydroxy-fluvastatin [cytosol] Closed in the default model.

293. efflux of 5-hydroxy-fluvastatin into bile for excretion into faeces
   ATP [cytosol] + H2O [cytosol] + 5-hydroxy-fluvastatin [cytosol] => ADP [cytosol] + H+ [cytosol] + Pi [cytosol] + 5-hydroxy-fluvastatin [extracellular] Closed in the default model.

294. excretion of 6-alpha-OH-gliclazide into bile
   ATP [cytosol] + H2O [cytosol] + 6-alpha-OH-gliclazide [cytosol] => ADP [cytosol] + H+ [cytosol] + Pi [cytosol] + 6-alpha-OH-gliclazide [extracellular]
   Evidence: PMID 1794262 Closed in the default model.

295. oxidation of gliclazide to 6-alpha-OH-gliclazide in hepatocytes
   H+ + NADPH + O2 + Gliclazide => H2O + NADP+ + 6-alpha-OH-gliclazide  (endoplasmic reticulum)
   Evidence: PMID 18204476, 1794262, 17517049, 8825191, 3984386 Closed in the default model.

296. 6AHGLZitr
   6-alpha-OH-gliclazide [endoplasmic reticulum] => 6-alpha-OH-gliclazide [cytosol] Closed in the default model.

297. excretion of 6-alpha-OH-gliclazide into hepatic vein
   6-alpha-OH-gliclazide [cytosol] => 6-alpha-OH-gliclazide [extracellular]
   Evidence: PMID 8825191 Closed in the default model.

298. excretion of 6-beta-OH-gliclazide into bile
   ATP [cytosol] + H2O [cytosol] + 6-beta-OH-gliclazide [cytosol] => ADP [cytosol] + H+ [cytosol] + Pi [cytosol] + 6-beta-OH-gliclazide [extracellular]
   Evidence: PMID 1794262 Closed in the default model.

299. excretion of 6-beta-OH-gliclazide-glucuronide into bile
   ATP [cytosol] + H2O [cytosol] + 6-beta-OH-gliclazide-glucuronide [cytosol] => ADP [cytosol] + H+ [cytosol] + Pi [cytosol] + 6-beta-OH-gliclazide-glucuronide [extracellular]
   Evidence: PMID 1794262 Closed in the default model.

300. glucuronidation of 6-beta-OH-gliclazide-glucuronide in hepatocytes
   UDP-glucuronate + 6-beta-OH-gliclazide => H+ + UDP + 6-beta-OH-gliclazide-glucuronide  (endoplasmic reticulum)
   Evidence: PMID 3984386 Closed in the default model.

301. 6BHGLZGLCitr
   6-beta-OH-gliclazide-glucuronide [endoplasmic reticulum] => 6-beta-OH-gliclazide-glucuronide [cytosol] Closed in the default model.

302. excretion of 6-beta-OH-gliclazide-glucuronide into hepatic vein
   6-beta-OH-gliclazide-glucuronide [cytosol] => 6-beta-OH-gliclazide-glucuronide [extracellular]
   Evidence: PMID 8825191 Closed in the default model.

303. oxidation of gliclazide to 6-beta-OH-gliclazide in hepatocytes, EC 1.14.13.-, 1.14.14.1
   H+ + NADPH + O2 + Gliclazide => H2O + NADP+ + 6-beta-OH-gliclazide  (endoplasmic reticulum)
   Genes: CYP2D6 or CYP2C9 or CYP2C8 or CYP2C19
   Evidence: PMID 18204476, 1794262, 17517049, 8825191, 3984386 Closed in the default model.

304. 6BHGLZitr
   6-beta-OH-gliclazide [endoplasmic reticulum] => 6-beta-OH-gliclazide [cytosol] Closed in the default model.

305. excretion of 6-beta-OH-gliclazide into hepatic vein
   6-beta-OH-gliclazide [cytosol] => 6-beta-OH-gliclazide [extracellular]
   Evidence: PMID 8825191 Closed in the default model.

306. oxidation of 6-exomethylene simvastatin to 6-beta-hydroxy carboxy simvastatin lactone form, EC 1.14.13.-, 1.14.14.1
   NADPH + 2 O2 + 6'-exomethylene-simvastatin-lactone form => H2O2 + NADP+ + 6'-beta-carboxy-simvastatin-lactone form  (endoplasmic reticulum)
   Genes: CYP2D6 or CYP3A5 or CYP2C8 or CYP3A4
   Evidence: PMID 9321523, 9804052, 1976071, 1971563, 15998357, 9217719, 16388406 Closed in the default model.

307. efflux of 6-epipravastatin into bile
   ATP [cytosol] + H2O [cytosol] + 6-epipravastatin [cytosol] => ADP [cytosol] + H+ [cytosol] + Pi [cytosol] + 6-epipravastatin [extracellular]
   Genes: ABCC2 or ABCB11 or ABCG2
   Evidence: PMID 16714062, 17177112 Closed in the default model.

308. uptake of 6-epi-pravastatin by hepatocytes
   HCO3- [cytosol] + 6-epipravastatin [extracellular] => HCO3- [extracellular] + 6-epipravastatin [cytosol]
   Genes: SLCO1B1 or SLCO2B1
   Evidence: PMID 17177112 Closed in the default model.

309. 6-epi-pravastatin exit into portal blood
   6-epipravastatin [cytosol] => 6-epipravastatin [extracellular]
   Evidence: PMID 11192473 Closed in the default model.

310. isomerization of pravastatin to 6-epi-pravastatin in hepatocytes
   pravastatin => 6-epipravastatin  (cytosol)
   Evidence: PMID 9929499, 1680649, 11192473, 9804052 Closed in the default model.

311. oxidation of 6-exomethylene simvastatin to 6-beta-hydroxy methyl simvastatin, EC 1.14.13.-, 1.14.14.1
   H+ + H2O + NADPH + O2 + 6'-exomethylene-simvastatin-lactone form => H2O2 + NADP+ + 6'-beta-hydroxy-methyl-simvastatin-lactone form  (endoplasmic reticulum)
   Genes: CYP2D6 or CYP3A5 or CYP2C8 or CYP3A4
   Evidence: PMID 9321523, 9804052, 1976071, 1971563, 15998357, 9217719, 16388406 Closed in the default model.

312. conversion of 6-beta-hydroxy simvastatin lactone to acid form, EC 3.1.1.2
   H2O + 6'-beta-hydroxy simvastatin lactone => H+ + 6'-beta-hydroxy simvastatin acid  (cytosol)
   Genes: PON3
   Evidence: PMID 1976071, 9321523 Closed in the default model.

313. efflux of 6-beta-hydroxy simvastatin acid into bile
   ATP [cytosol] + H2O [cytosol] + 6'-beta-hydroxy simvastatin acid [cytosol] => ADP [cytosol] + H+ [cytosol] + Pi [cytosol] + 6'-beta-hydroxy simvastatin acid [extracellular] Closed in the default model.

314. oxidation of simvastatin to 6-beta-hydroxy simvastatin, EC 1.14.13.-, 1.14.14.1
   H+ + NADPH + O2 + simvastatin lactone form => H2O + NADP+ + 6'-beta-hydroxy simvastatin lactone  (endoplasmic reticulum)
   Genes: CYP2D6 or CYP3A5 or CYP2C8 or CYP3A4
   Evidence: PMID 9321523, 9804052, 1976071, 1971563, 15998357, 9217719, 16388406 Closed in the default model.

315. 6HSMVitr
   6'-beta-hydroxy simvastatin lactone [endoplasmic reticulum] => 6'-beta-hydroxy simvastatin lactone [cytosol] Closed in the default model.

316. oxidation of simvastatin to 6-exomethylene lactone form, EC 1.14.13.-, 1.14.14.1
   H+ + NADPH + O2 + simvastatin lactone form => 2 H2O + NADP+ + 6'-exomethylene-simvastatin-lactone form  (endoplasmic reticulum)
   Genes: CYP2D6 or CYP3A5 or CYP2C8 or CYP3A4
   Evidence: PMID 9321523, 9804052, 1976071, 1971563, 15998357, 9217719, 16388406 Closed in the default model.

317. oxidation of fluvastatin to 6-hydroxy-fluvastatin in hepatocytes, EC 1.14.13.-
   H+ + NADPH + O2 + fluvastatin => H2O + NADP+ + 6-hydroxy-fluvastatin  (endoplasmic reticulum)
   Genes: CYP2C9
   Evidence: PMID 10064574, 11368292, 8104114, 9804052 Closed in the default model.

318. excretion of 7-alpha-OH-gliclazide into bile
   ATP [cytosol] + H2O [cytosol] + 7-alpha-OH-gliclazide [cytosol] => ADP [cytosol] + H+ [cytosol] + Pi [cytosol] + 7-alpha-OH-gliclazide [extracellular]
   Evidence: PMID 1794262 Closed in the default model.

319. oxidation of gliclazide to 7-alpha-OH-gliclazide in hepatocytes
   H+ + NADPH + O2 + Gliclazide => H2O + NADP+ + 7-alpha-OH-gliclazide  (endoplasmic reticulum)
   Evidence: PMID 18204476, 1794262, 17517049, 8825191, 3984386 Closed in the default model.

320. 7AHGLZitr
   7-alpha-OH-gliclazide [endoplasmic reticulum] => 7-alpha-OH-gliclazide [cytosol] Closed in the default model.

321. excretion of 7-alpha-OH-gliclazide into hepatic vein
   7-alpha-OH-gliclazide [cytosol] => 7-alpha-OH-gliclazide [extracellular]
   Evidence: PMID 8825191 Closed in the default model.

322. excretion of 7-beta-OH-gliclazide into bile
   ATP [cytosol] + H2O [cytosol] + 7-beta-OH-gliclazide [cytosol] => ADP [cytosol] + H+ [cytosol] + Pi [cytosol] + 7-beta-OH-gliclazide [extracellular]
   Evidence: PMID 1794262 Closed in the default model.

323. excretion of 7-beta-OH-gliclazide-glucuronide into bile
   ATP [cytosol] + H2O [cytosol] + 7-beta-OH-gliclazide-glucuronide [cytosol] => ADP [cytosol] + H+ [cytosol] + Pi [cytosol] + 7-beta-OH-gliclazide-glucuronide [extracellular]
   Evidence: PMID 1794262 Closed in the default model.

324. glucuronidation of 7-beta-OH-gliclazide-glucuronide in hepatocytes
   UDP-glucuronate + 7-beta-OH-gliclazide => H+ + UDP + 7-beta-OH-gliclazide-glucuronide  (endoplasmic reticulum)
   Evidence: PMID 3984386 Closed in the default model.

325. 7BHGLZGLCitr
   7-beta-OH-gliclazide-glucuronide [endoplasmic reticulum] => 7-beta-OH-gliclazide-glucuronide [cytosol] Closed in the default model.

326. excretion of 7-beta-OH-gliclazide-glucuronide into hepatic vein
   7-beta-OH-gliclazide-glucuronide [cytosol] => 7-beta-OH-gliclazide-glucuronide [extracellular]
   Evidence: PMID 8825191 Closed in the default model.

327. oxidation of gliclazide to 7-beta-OH-gliclazide in hepatocytes, EC 1.14.13.-, 1.14.14.1
   H+ + NADPH + O2 + Gliclazide => H2O + NADP+ + 7-beta-OH-gliclazide  (endoplasmic reticulum)
   Genes: CYP2C9 or CYP2C8 or CYP2C19
   Evidence: PMID 18204476, 1794262, 17517049, 8825191, 3984386 Closed in the default model.

328. 7BHGLZitr
   7-beta-OH-gliclazide [endoplasmic reticulum] => 7-beta-OH-gliclazide [cytosol] Closed in the default model.

329. excretion of 7-beta-OH-gliclazide into hepatic vein
   7-beta-OH-gliclazide [cytosol] => 7-beta-OH-gliclazide [extracellular]
   Evidence: PMID 8825191 Closed in the default model.

330. efflux of acetaminophen by P-gp from the enterocytes into lumen, EC 3.6.3.44
   ATP [cytosol] + H2O [cytosol] + acetaminophen/paracetamol [cytosol] => ADP [cytosol] + H+ [cytosol] + Pi [cytosol] + acetaminophen/paracetamol [extracellular]
   Genes: ABCB1
   Evidence: PMID 16930294, 20955690 Closed in the default model.

331. uptake of acetaminophen by enterocytes
   acetaminophen/paracetamol [extracellular] => acetaminophen/paracetamol [cytosol]
   Evidence: PMID 8165189, 34689 Closed in the default model.

332. ACMPitr
   acetaminophen/paracetamol [cytosol] => acetaminophen/paracetamol [endoplasmic reticulum] Closed in the default model.

333. glucuronidation of acetaminophen in hepatocytes, EC 2.4.1.17
   UDP-glucuronate + acetaminophen/paracetamol => H+ + UDP + Acetaminophen glucuronide  (endoplasmic reticulum)
   Genes: UGT1A6 or UGT1A9 or UGT1A1
   Evidence: PMID 11714888, 11215692 Closed in the default model.

334. ACMPGLUitr
   Acetaminophen glucuronide [endoplasmic reticulum] => Acetaminophen glucuronide [cytosol] Closed in the default model.

335. efflux of acetaminophen-glucuronide-conjugate from enterocytes into portal blood
   ATP [cytosol] + H2O [cytosol] + Acetaminophen glucuronide [cytosol] => ADP [cytosol] + H+ [cytosol] + Pi [cytosol] + Acetaminophen glucuronide [extracellular]
   Genes: ABCC3 Closed in the default model.

336. uptake of acetaminophen-glucuronide-conjugate by the hepatocytes
   ATP [cytosol] + H2O [cytosol] + Acetaminophen glucuronide [extracellular] => ADP [cytosol] + H+ [cytosol] + Pi [cytosol] + Acetaminophen glucuronide [cytosol]
   Genes: ABCC3 Closed in the default model.

337. NAPQIhr
   H+ + NADPH + O2 + acetaminophen/paracetamol => 2 H2O + NADP+ + NAPQI  (endoplasmic reticulum) Closed in the default model.

338. TMACMPhr
   5 H+ + 6 NADPH + O2 + SAM + NAPQI + PAPS => 5 H2O + 6 NADP+ + SAH + thiomethyl-conjugate-acetaminophen + PAP  (endoplasmic reticulum) Closed in the default model.

339. PAPitr
   PAP [endoplasmic reticulum] => PAP [cytosol] Closed in the default model.

340. glucuronidation of thiomethyl-acetaminophen conjugate in hepatocytes
   UDP-glucuronate + thiomethyl-conjugate-acetaminophen => H+ + UDP + glucuronide-thiomethyl-acetaminophen conjugate  (endoplasmic reticulum)
   Evidence: PMID 1026559 Closed in the default model.

341. formation of thiomethyl-sulphoxide-conjugate of acetaminophen in hepatocytes
   H+ + NADPH + O2 + thiomethyl-conjugate-acetaminophen => H2O + NADP+ + thiomethyl-sulphoxide-conjugate-acetaminophen  (endoplasmic reticulum)
   Evidence: PMID 11215692 Closed in the default model.

342. glucuronidation of thiomethyl-sulphoxide-conjugate of acetaminophen in hepatocytes
   UDP-glucuronate + thiomethyl-sulphoxide-conjugate-acetaminophen => H+ + UDP + thiomethyl-sulphoxide-acetaminophen-glucuronide  (endoplasmic reticulum)
   Evidence: PMID 1026559 Closed in the default model.

343. THSACMPitr
   thiomethyl-sulphoxide-conjugate-acetaminophen [endoplasmic reticulum] => thiomethyl-sulphoxide-conjugate-acetaminophen [cytosol] Closed in the default model.

344. TMACMPitr
   thiomethyl-conjugate-acetaminophen [endoplasmic reticulum] => thiomethyl-conjugate-acetaminophen [cytosol] Closed in the default model.

345. uptake of acetaminophen by the hepatocytes
   ATP [cytosol] + H2O [cytosol] + acetaminophen/paracetamol [extracellular] => ADP [cytosol] + H+ [cytosol] + Pi [cytosol] + acetaminophen/paracetamol [cytosol]
   Genes: ABCC3 Closed in the default model.

346. uptake of acetaminophen-glutathione-conjugate into the enterocytes
   acetaminophen-glutathione-conjugate [extracellular] => acetaminophen-glutathione-conjugate [cytosol]
   Evidence: PMID 533560 Closed in the default model.

347. efflux of acetaminophen-glutathione-conjugate from enterocytes into portal blood
   ATP [cytosol] + H2O [cytosol] + acetaminophen-glutathione-conjugate [cytosol] => ADP [cytosol] + H+ [cytosol] + Pi [cytosol] + acetaminophen-glutathione-conjugate [extracellular]
   Genes: ABCC3 Closed in the default model.

348. uptake of acetaminophen-glutathione-conjugate by the hepatocytes
   ATP [cytosol] + H2O [cytosol] + acetaminophen-glutathione-conjugate [extracellular] => ADP [cytosol] + H+ [cytosol] + Pi [cytosol] + acetaminophen-glutathione-conjugate [cytosol]
   Genes: ABCC3 Closed in the default model.

349. ACMPGLUTitr
   acetaminophen-glutathione-conjugate [cytosol] => acetaminophen-glutathione-conjugate [endoplasmic reticulum] Closed in the default model.

350. ACMPGLUTTRsc
   acetaminophen-glutathione-conjugate => glutamate + cysteine-conjugate-acetaminophen + glycine  (endoplasmic reticulum) Closed in the default model.

351. GLYitr
   glycine [endoplasmic reticulum] => glycine [cytosol] Closed in the default model.

352. CYSACMPitr
   cysteine-conjugate-acetaminophen [endoplasmic reticulum] => cysteine-conjugate-acetaminophen [cytosol] Closed in the default model.

353. acetylation of cysteine-conjugate-acetaminophen in hepatocytes
   acetyl-CoA + cysteine-conjugate-acetaminophen => CoA + H+ + acetaminophen-mercapturate-conjugate/N-acetyl-cysteine-acetaminophen  (cytosol)
   Evidence: PMID 11215692 Closed in the default model.

354. efflux of acetaminophen-mercapturate-conjugate from enterocytes into portal blood
   ATP [cytosol] + H2O [cytosol] + acetaminophen-mercapturate-conjugate/N-acetyl-cysteine-acetaminophen [cytosol] => ADP [cytosol] + H+ [cytosol] + Pi [cytosol] + acetaminophen-mercapturate-conjugate/N-acetyl-cysteine-acetaminophen [extracellular]
   Genes: ABCC3 Closed in the default model.

355. uptake of acetaminophen-mercapturate-conjugate by the hepatocytes
   ATP [cytosol] + H2O [cytosol] + acetaminophen-mercapturate-conjugate/N-acetyl-cysteine-acetaminophen [extracellular] => ADP [cytosol] + H+ [cytosol] + Pi [cytosol] + acetaminophen-mercapturate-conjugate/N-acetyl-cysteine-acetaminophen [cytosol]
   Genes: ABCC3 Closed in the default model.

356. efflux of cysteine-conjugate-acetaminophen into hepatic vein
   ATP [cytosol] + H2O [cytosol] + cysteine-conjugate-acetaminophen [cytosol] => ADP [cytosol] + H+ [cytosol] + Pi [cytosol] + cysteine-conjugate-acetaminophen [extracellular]
   Evidence: PMID 1026559, 11215692 Closed in the default model.

357. alternative pathway for formation of AM19 from AM1 in hepatocytes, EC 1.14.13.-, 1.14.14.1
   H+ + NADPH + O2 + AM1 (cyclosporine) => H2O + NADP+ + AM19 (cyclosporine)  (endoplasmic reticulum)
   Genes: CYP3A5 or CYP3A4
   Evidence: PMID 8595701 Closed in the default model.

358. AM19CSitr
   AM19 (cyclosporine) [endoplasmic reticulum] => AM19 (cyclosporine) [cytosol] Closed in the default model.

359. efflux of AM19-cyclosporine into bile
   ATP [cytosol] + H2O [cytosol] + AM19 (cyclosporine) [cytosol] => ADP [cytosol] + H+ [cytosol] + Pi [cytosol] + AM19 (cyclosporine) [extracellular]
   Evidence: PMID 8361996, 8595701, 3276417, 1788988 Closed in the default model.

360. efflux of AM19-cyclosporine into hepatic vein
   AM19 (cyclosporine) [cytosol] => AM19 (cyclosporine) [extracellular]
   Evidence: PMID 8361996, 8595701, 3276417, 1788988 Closed in the default model.

361. oxidation of AM9 to AM19 (cyclosporine) in hepatocytes
   H+ + NADPH + O2 + AM9 (cyclosporine) => H2O + NADP+ + AM19 (cyclosporine)  (endoplasmic reticulum)
   Evidence: PMID 8361996, 2568911, 10503812 Closed in the default model.

362. demethylation of AM1A to AM1A4N in hepatocytes
   H+ + SAH + AM1A (cyclosporine) => SAM + AM1A4N (cyclosporine)  (cytosol)
   Evidence: PMID 8361996, 2568911, 10503812 Closed in the default model.

363. efflux of AM1A4N-cyclosporine into bile
   ATP [cytosol] + H2O [cytosol] + AM1A4N (cyclosporine) [cytosol] => ADP [cytosol] + H+ [cytosol] + Pi [cytosol] + AM1A4N (cyclosporine) [extracellular]
   Evidence: PMID 1788988, 8361996, 8595701, 3276417 Closed in the default model.

364. oxidation of AM1c to AM1Ac in hepatocytes (alternative mechanism)
   O2 + AM1c (cyclosporine) => H+ + H2O + AM1Ac (cyclosporine)  (endoplasmic reticulum)
   Evidence: PMID 8595701, 8361996 Closed in the default model.

365. formation of AM1A-cyclosporine in hepatocytes
   NADPH + O2 + AM1AL (cyclosporine) => H2O + NADP+ + AM1A (cyclosporine)  (endoplasmic reticulum)
   Evidence: PMID 8361996, 2568911, 10503812 Closed in the default model.

366. AM1ACSitr
   AM1A (cyclosporine) [endoplasmic reticulum] => AM1A (cyclosporine) [cytosol] Closed in the default model.

367. efflux of AM1A-cyclosporine into bile
   ATP [cytosol] + H2O [cytosol] + AM1A (cyclosporine) [cytosol] => ADP [cytosol] + H+ [cytosol] + Pi [cytosol] + AM1A (cyclosporine) [extracellular]
   Evidence: PMID 8361996, 8595701, 3276417, 1788988 Closed in the default model.

368. efflux of AM1A (cyclosporine) into portal blood
   AM1A (cyclosporine) [cytosol] => AM1A (cyclosporine) [extracellular]
   Evidence: PMID 8849485, 1389941, 8361996, 8595701 Closed in the default model.

369. formation of AM1AL-cyclosporine in hepatocytes
   NADP+ + AM1 (cyclosporine) => H+ + NADPH + AM1AL (cyclosporine)  (cytosol)
   Evidence: PMID 8361996, 2568911, 10503812 Closed in the default model.

370. efflux of AM1AL-cyclosporine into bile
   ATP [cytosol] + H2O [cytosol] + AM1AL (cyclosporine) [cytosol] => ADP [cytosol] + H+ [cytosol] + Pi [cytosol] + AM1AL (cyclosporine) [extracellular]
   Evidence: PMID 1788988, 8361996, 8595701, 3276417 Closed in the default model.

371. efflux of AM1AL (cyclosporine) into portal blood
   AM1AL (cyclosporine) [cytosol] => AM1AL (cyclosporine) [extracellular]
   Evidence: PMID 8849485, 1389941, 8361996, 8595701 Closed in the default model.

372. AM1ALCSitr
   AM1AL (cyclosporine) [cytosol] => AM1AL (cyclosporine) [endoplasmic reticulum] Closed in the default model.

373. demethylation of AM1c9 to AM1c4N9 in hepatocytes (alternative mechanism)
   H+ + SAH + AM1c9 (cyclosporine) => SAM + AM1c4N9 (cyclosporine)  (cytosol)
   Evidence: PMID 8595701, 8361996 Closed in the default model.

374. efflux of AM1c4N9-cyclosporine into bile
   ATP [cytosol] + H2O [cytosol] + AM1c4N9 (cyclosporine) [cytosol] => ADP [cytosol] + H+ [cytosol] + Pi [cytosol] + AM1c4N9 (cyclosporine) [extracellular]
   Evidence: PMID 1788988, 8361996, 8595701, 3276417 Closed in the default model.

375. oxidation of AM1c to AM1c9 in hepatocytes (alternative mechanism)
   H+ + NADPH + O2 + AM1c (cyclosporine) => H2O + NADP+ + AM1c9 (cyclosporine)  (endoplasmic reticulum)
   Evidence: PMID 8595701, 8361996 Closed in the default model.

376. AM1C9CSitr
   AM1c9 (cyclosporine) [endoplasmic reticulum] => AM1c9 (cyclosporine) [cytosol] Closed in the default model.

377. efflux of AM1c9-cyclosporine into bile
   ATP [cytosol] + H2O [cytosol] + AM1c9 (cyclosporine) [cytosol] => ADP [cytosol] + H+ [cytosol] + Pi [cytosol] + AM1c9 (cyclosporine) [extracellular]
   Evidence: PMID 8361996, 8595701, 3276417, 1788988 Closed in the default model.

378. efflux of AM1c9-cyclosporine into hepatic vein
   AM1c9 (cyclosporine) [cytosol] => AM1c9 (cyclosporine) [extracellular]
   Evidence: PMID 8361996, 8595701, 3276417, 1788988 Closed in the default model.

379. oxidation of cyclosporine to AM1c in hepatocytes
   H+ + NADPH + O2 + cyclosporine => H2O + NADP+ + AM1c (cyclosporine)  (endoplasmic reticulum)
   Evidence: PMID 8361996, 2568911, 10503812 Closed in the default model.

380. glucuronidation of AM1c in hepatocytes
   UDP-glucuronate + AM1c (cyclosporine) => H+ + UDP + AM1c-glucuronide (cyclosporine)  (endoplasmic reticulum)
   Evidence: PMID 8361996 Closed in the default model.

381. AM1CCSitr
   AM1c (cyclosporine) [endoplasmic reticulum] => AM1c (cyclosporine) [cytosol] Closed in the default model.

382. efflux of AM1c-cyclosporine into bile
   ATP [cytosol] + H2O [cytosol] + AM1c (cyclosporine) [cytosol] => ADP [cytosol] + H+ [cytosol] + Pi [cytosol] + AM1c (cyclosporine) [extracellular]
   Evidence: PMID 8361996, 8595701, 3276417, 1788988 Closed in the default model.

383. efflux of AM1c-cyclosporine into hepatic vein
   AM1c (cyclosporine) [cytosol] => AM1c (cyclosporine) [extracellular]
   Evidence: PMID 8361996, 8595701, 3276417, 1788988 Closed in the default model.

384. oxidation of cyclosporine to AM1 in hepatocytes, EC 1.14.13.-, 1.14.14.1
   H+ + NADPH + O2 + cyclosporine => H2O + NADP+ + AM1 (cyclosporine)  (endoplasmic reticulum)
   Genes: CYP3A5 or CYP3A4
   Evidence: PMID 8361996, 2568911, 10503812 Closed in the default model.

385. AM1CSAitr
   AM1 (cyclosporine) [endoplasmic reticulum] => AM1 (cyclosporine) [cytosol] Closed in the default model.

386. efflux of AM1 (cyclosporine) into portal blood
   AM1 (cyclosporine) [cytosol] => AM1 (cyclosporine) [extracellular]
   Evidence: PMID 8849485, 1389941, 8361996, 8595701 Closed in the default model.

387. efflux of AM1-cyclosporine into bile
   ATP [cytosol] + H2O [cytosol] + AM1 (cyclosporine) [cytosol] => ADP [cytosol] + H+ [cytosol] + Pi [cytosol] + AM1 (cyclosporine) [extracellular]
   Evidence: PMID 8361996, 8595701, 3276417, 1788988 Closed in the default model.

388. demethylation of AM9 to AM4N9 in hepatocytes
   H+ + SAH + AM9 (cyclosporine) => SAM + AM4N9 (cyclosporine)  (cytosol)
   Evidence: PMID 8361996, 2568911, 10503812 Closed in the default model.

389. efflux of AM4N9-cyclosporine into hepatic vein
   AM4N9 (cyclosporine) [cytosol] => AM4N9 (cyclosporine) [extracellular]
   Evidence: PMID 8361996, 8595701, 3276417, 1788988 Closed in the default model.

390. efflux of AM4N9-cyclosporine into bile
   ATP [cytosol] + H2O [cytosol] + AM4N9 (cyclosporine) [cytosol] => ADP [cytosol] + H+ [cytosol] + Pi [cytosol] + AM4N9 (cyclosporine) [extracellular]
   Evidence: PMID 8361996, 8595701, 3276417, 1788988 Closed in the default model.

391. oxidation of AM4N to AM4N9 in hepatocytes
   H+ + NADPH + O2 + AM4N (cyclosporine) => H2O + NADP+ + AM4N9 (cyclosporine)  (endoplasmic reticulum)
   Evidence: PMID 8361996, 2568911, 10503812 Closed in the default model.

392. AM4N9CSitr
   AM4N9 (cyclosporine) [endoplasmic reticulum] => AM4N9 (cyclosporine) [cytosol] Closed in the default model.

393. demethylation of cyclosporine to AM4N in hepatocytes
   H+ + SAH + cyclosporine => SAM + AM4N (cyclosporine)  (cytosol)
   Evidence: PMID 8361996, 2568911, 10503812 Closed in the default model.

394. efflux of AM4N-cyclosporine into bile
   ATP [cytosol] + H2O [cytosol] + AM4N (cyclosporine) [cytosol] => ADP [cytosol] + H+ [cytosol] + Pi [cytosol] + AM4N (cyclosporine) [extracellular]
   Evidence: PMID 8361996, 8595701, 3276417, 1788988 Closed in the default model.

395. efflux of AM4N (cyclosporine) into portal blood
   AM4N (cyclosporine) [cytosol] => AM4N (cyclosporine) [extracellular]
   Evidence: PMID 8849485, 1389941, 8361996, 8595701 Closed in the default model.

396. AM4NCSitr
   AM4N (cyclosporine) [cytosol] => AM4N (cyclosporine) [endoplasmic reticulum] Closed in the default model.

397. oxidation of cyclosporine to AM9 in hepatocytes, EC 1.14.13.-, 1.14.14.1
   H+ + NADPH + O2 + cyclosporine => H2O + NADP+ + AM9 (cyclosporine)  (endoplasmic reticulum)
   Genes: CYP3A5 or CYP3A4
   Evidence: PMID 8361996, 2568911, 10503812 Closed in the default model.

398. AM9CSAitr
   AM9 (cyclosporine) [endoplasmic reticulum] => AM9 (cyclosporine) [cytosol] Closed in the default model.

399. efflux of AM9-cyclosporine into bile
   ATP [cytosol] + H2O [cytosol] + AM9 (cyclosporine) [cytosol] => ADP [cytosol] + H+ [cytosol] + Pi [cytosol] + AM9 (cyclosporine) [extracellular]
   Evidence: PMID 8361996, 8595701, 3276417, 1788988 Closed in the default model.

400. efflux of AM9 (cyclosporine) into portal blood
   AM9 (cyclosporine) [cytosol] => AM9 (cyclosporine) [extracellular]
   Evidence: PMID 8849485, 1389941, 8361996, 8595701 Closed in the default model.

401. uptake of atorvastatin by enterocytes by MCT1
   H+ [extracellular] + atorvastatin-acid [extracellular] <=> H+ [cytosol] + atorvastatin-acid [cytosol]
   Genes: SLC16A1
   Evidence: PMID 10751037, 14695265, 9639576

402. passive diffusion of atorvastatin into enterocytes
   atorvastatin-acid [extracellular] <=> atorvastatin-acid [cytosol]
   Evidence: PMID 21710988, 14531725

403. efflux of atorvastatin acid by P-gp from the enterocytes into lumen, EC 3.6.3.44
   ATP [cytosol] + H2O [cytosol] + atorvastatin-acid [cytosol] => ADP [cytosol] + H+ [cytosol] + Pi [cytosol] + atorvastatin-acid [extracellular]
   Genes: ABCB1
   Evidence: PMID 10751037, 15616150 Closed in the default model.

404. uptake of atorvastatin by enterocytes
   HCO3- [cytosol] + atorvastatin-acid [extracellular] => HCO3- [extracellular] + atorvastatin-acid [cytosol]
   Genes: SLCO2B1 Closed in the default model.

405. lactonization of atorvastatin in hepatocytes
   ATP + atorvastatin-acid => AMP + PPi + atorvastatin-lactone  (cytosol)
   Evidence: PMID 11038166, 14531725, 11950779 Closed in the default model.

406. conversion of lactone to acid form of atorvastatin in hepatocytes, EC 3.1.1.2
   H2O + atorvastatin-lactone => H+ + atorvastatin-acid  (cytosol)
   Genes: PON3
   Evidence: PMID 11038166, 14531725, 11950779 Closed in the default model.

407. ATVACIDitr
   atorvastatin-acid [cytosol] => atorvastatin-acid [endoplasmic reticulum] Closed in the default model.

408. glucuronidation of atorvastatin to atorvastatin acyl glucuronide (G2) in hepatocytes, EC 2.4.1.17
   UDP-glucuronate + atorvastatin-acid => UDP + atorvastatin-acyl-glucuronide / G2  (endoplasmic reticulum)
   Genes: UGT2B7 or UGT1A1 or UGT1A8 or UGT1A3 or UGT1A4
   Evidence: PMID 17470524 Closed in the default model.

409. spontaneous conversion of glucuronide (G2) to lactone form of atorvastatin
   atorvastatin-acyl-glucuronide / G2 => glucuronate + atorvastatin-lactone  (endoplasmic reticulum)
   Evidence: PMID 17470524 Closed in the default model.

410. glucuronidation of atorvastatin lactone to atorvastain lactone ether glucuronide (G3) in hepatocytes, EC 2.4.1.17
   UDP-glucuronate + atorvastatin-lactone => H+ + UDP + atorvastatin-lactone-ether-glucuronide / G3  (endoplasmic reticulum)
   Genes: UGT2B7 or UGT1A1 or UGT1A8 or UGT1A3 or UGT1A4
   Evidence: PMID 17470524 Closed in the default model.

411. spontaneous conversion of atorvastain lactone ether glucuronide (G3) to atorvastatin-lactone in hepatocytes
   H2O + atorvastatin-lactone-ether-glucuronide / G3 => glucuronate + atorvastatin-lactone  (endoplasmic reticulum)
   Evidence: PMID 17470524 Closed in the default model.

412. glucuronidation of atorvastatin to atorvastatin ether glucuronide (G1) in hepatocytes, EC 2.4.1.17
   2 UDP-glucuronate + atorvastatin-acid => 2 H+ + 2 UDP + atorvastatin-ether-glucuronide -G1  (endoplasmic reticulum)
   Genes: UGT1A9 or UGT1A3 or UGT1A4
   Evidence: PMID 17470524 Closed in the default model.

413. spontaneous conversion of atorvastatin ether glucuronide (G1) to atorvastatin-acid
   2 H2O + atorvastatin-ether-glucuronide -G1 => 2 glucuronate + atorvastatin-acid  (endoplasmic reticulum)
   Evidence: PMID 17470524 Closed in the default model.

414. efflux of atorvastatin lactone by P-gp from the enterocytes into lumen, EC 3.6.3.44
   ATP [cytosol] + H2O [cytosol] + atorvastatin-lactone [cytosol] => ADP [cytosol] + H+ [cytosol] + Pi [cytosol] + atorvastatin-lactone [extracellular]
   Genes: ABCB1
   Evidence: PMID 15616150 Closed in the default model.

415. uptake of atorvastatin-lactone into hepatocytes
   HCO3- [cytosol] + atorvastatin-lactone [extracellular] => HCO3- [extracellular] + atorvastatin-lactone [cytosol]
   Genes: SLCO1B1 or SLCO2B1 Closed in the default model.

416. ATVLACitr
   atorvastatin-lactone [cytosol] => atorvastatin-lactone [endoplasmic reticulum] Closed in the default model.

417. passive diffusion of atorvastatin lactone into hepatocytes
   atorvastatin-lactone [extracellular] => atorvastatin-lactone [cytosol]
   Evidence: PMID 21710988, 14531725 Closed in the default model.

418. excretion of carboxy-gliclazide into bile
   ATP [cytosol] + H2O [cytosol] + carboxy-gliclazide [cytosol] => ADP [cytosol] + H+ [cytosol] + Pi [cytosol] + carboxy-gliclazide [extracellular]
   Evidence: PMID 1794262 Closed in the default model.

419. oxidation of methyl-hydroxy-gliclazide to carboxy-gliclazide in hepatocytes
   O2 + Methyl-hydroxy-gliclazide => H+ + H2O + carboxy-gliclazide  (endoplasmic reticulum)
   Evidence: PMID 18204476, 1794262, 17517049, 8825191, 3984386 Closed in the default model.

420. CRGLZitr
   carboxy-gliclazide [endoplasmic reticulum] => carboxy-gliclazide [cytosol] Closed in the default model.

421. excretion of carboxy-gliclazide into hepatic vein
   carboxy-gliclazide [cytosol] => carboxy-gliclazide [extracellular]
   Evidence: PMID 8825191 Closed in the default model.

422. hydroxylation of cerivastatin-M1 to M24 in hepatocytes, EC 1.14.14.1, 1.14.13.-
   H+ + NADPH + O2 + cerivastatin-M1 => H2O + NADP+ + cerivastatin-M24  (endoplasmic reticulum)
   Genes: CYP2C8 or CYP3A4
   Evidence: PMID 10976657, 12433802, 9172950, 10976657, 20739906, 9804052, 11129127 Closed in the default model.

423. CRVSM24itr
   cerivastatin-M24 [endoplasmic reticulum] => cerivastatin-M24 [cytosol] Closed in the default model.

424. efflux of cerivastatin-M24 into bile
   ATP [cytosol] + H2O [cytosol] + cerivastatin-M24 [cytosol] => ADP [cytosol] + H+ [cytosol] + Pi [cytosol] + cerivastatin-M24 [extracellular]
   Genes: ABCG2 Closed in the default model.